Taurine and hypotaurine metabolism in Lacticaseibacillus rhamnosus
Subsystem of Lactobacillus rhamnosus strain Lr071 (Tjmoutinho/Lactobacillus), a genome-scale metabolic model of Lacticaseibacillus rhamnosus. It holds 3 reactions and 7 genes.
The model file names no subsystems; reactions are grouped by the subsystem or pathway that their identifiers have in BiGG, VMH, KEGG or MetaCyc, so a group may be only a fragment of its pathway.

reaction | equation | compartment | EC | gene rule | PMID
ATP:acetate phosphotransferase | ATP + Acetate ⇌ ADP + Acetylphosphate | cytosol | 2.7.2.1, 2.7.2.15 | 47715__SBML_DOT]SBML_DOT__peg_._1745 or 47715__SBML_DOT]SBML_DOT__peg_._2857 | -
acetyl-CoA:phosphate acetyltransferase | Phosphate + Acetyl-CoA ⇌ CoA + Acetylphosphate | cytosol | 2.3.1.8 | 47715__SBML_DOT]SBML_DOT__peg_._532 | -
L-arginine:taurine amidinotransferase | L-Arginine + Taurine ⇌ Ornithine + Taurocyamine | cytosol | 2.1.4.1 | 47715__SBML_DOT]SBML_DOT__peg_._259 or 47715__SBML_DOT]SBML_DOT__peg_._2788 or 47715__SBML_DOT]SBML_DOT__peg_._2909 or 47715__SBML_DOT]SBML_DOT__peg_._610 | -

Genes: 47715__SBML_DOT]SBML_DOT__peg_._1745, 47715__SBML_DOT]SBML_DOT__peg_._2857, 47715__SBML_DOT]SBML_DOT__peg_._259, 47715__SBML_DOT]SBML_DOT__peg_._2788, 47715__SBML_DOT]SBML_DOT__peg_._2909, 47715__SBML_DOT]SBML_DOT__peg_._610, 47715__SBML_DOT]SBML_DOT__peg_._532